Folate biosynthesis in Secundilactobacillus mixtipabuli
Subsystem of Lactobacillus mixtipabuli strain IWT30 (Tjmoutinho/Lactobacillus), a genome-scale metabolic model of Secundilactobacillus mixtipabuli. It holds 11 reactions and 8 genes.
The model file names no subsystems; reactions are grouped by the subsystem or pathway that their identifiers have in BiGG, VMH, KEGG or MetaCyc, so a group may be only a fragment of its pathway.

reaction | equation | compartment | EC | gene rule | PMID
2-amino-4-hydroxy-6-(D-erythro-1,2,3-trihydroxypropyl)-7,8-dihydropteridine glycolaldehyde-lyase | Dihydroneopterin <=> Glycolaldehyde + 6-hydroxymethyl dihydropterin | cytosol | 4.1.2.25 | 1435342_._4_._peg_._1933 | -
ATP:2-amino-4-hydroxy-6-hydroxymethyl-7,8-dihydropteridine 6'-pyrophosphotransferase | ATP + 6-hydroxymethyl dihydropterin <=> AMP + H+ + 2-Amino-4-hydroxy-6-hydroxymethyl-7-8-dihydropteridinediphosphate | cytosol | 2.7.6.3 | 1435342_._4_._peg_._1932 | -
2-amino-4-hydroxy-6-hydroxymethyl-7,8-dihydropteridine-diphosphate:4-aminobenzoate 2-amino-4-hydroxydihydropteridine-6-methenyltransferase | ABEE + 2-Amino-4-hydroxy-6-hydroxymethyl-7-8-dihydropteridinediphosphate => PPi + H+ + Dihydropteroate | cytosol | 2.5.1.15 | 1435342_._4_._peg_._1928 or 1435342_._4_._peg_._1925 | -
2-amino-4-hydroxy-6-hydroxymethyl-7,8-dihydropteridine:4-aminobenzoate 2-amino-4-hydroxydihydropteridine-6-methenyltransferase | ABEE + 6-hydroxymethyl dihydropterin <=> H2O + Dihydropteroate | cytosol | 2.5.1.15 | 1435342_._4_._peg_._1928 or 1435342_._4_._peg_._1925 | -
7,8-dihydropteroate:L-glutamate ligase (ADP-forming) | ATP + L-Glutamate + Dihydropteroate => ADP + Phosphate + H+ + Dihydrofolate | cytosol | 6.3.2.12, 6.3.2.17 | (1435342_._4_._peg_._1930 or 1435342_._4_._peg_._2142) and (1435342_._4_._peg_._1930 or 1435342_._4_._peg_._2142) | -
chorismate:L-glutamine aminotransferase | L-Glutamine + Chorismate <=> L-Glutamate + ADC | cytosol | 2.6.1.85 | 1435342_._4_._peg_._1858 | -
Tetrahydrofolate:L-glutamate gamma-ligase (ADP-forming) | ATP + L-Glutamate + Tetrahydrofolate => ADP + Phosphate + H+ + THF-L-glutamate | cytosol | 6.3.2.17 | (1435342_._4_._peg_._1930 or 1435342_._4_._peg_._2142) and (1435342_._4_._peg_._1930 or 1435342_._4_._peg_._2142) | -
GTP 8,9-hydrolase | H2O + GTP => Formamidopyrimidine nucleoside triphosphate | cytosol | 3.5.4.16 | 1435342_._4_._peg_._1931 | -
formamidopyrimidine nucleoside triphosphate amidohydrolase | H2O + Formamidopyrimidine nucleoside triphosphate <=> Formate + H+ + 2,5-Diaminopyrimidine nucleoside triphosphate | cytosol | 3.5.4.16 | 1435342_._4_._peg_._1931 | -
2,5-Diaminopyrimidine nucleoside triphosphate mutase | 2,5-Diaminopyrimidine nucleoside triphosphate <=> 2,5-Diamino-6-(5'-triphosphoryl-3',4'-trihydroxy-2'-oxopentyl)- amino-4-oxopyrimidine | cytosol | 3.5.4.16 | 1435342_._4_._peg_._1931 | -
2-Amino-4-hydroxy-6-(erythro-1,2,3-trihydroxypropyl) dihydropteridine triphosphate hydrolase | 2,5-Diamino-6-(5'-triphosphoryl-3',4'-trihydroxy-2'-oxopentyl)- amino-4-oxopyrimidine => H2O + 7,8-Dihydroneopterin 3'-triphosphate | cytosol | 3.5.4.16 | 1435342_._4_._peg_._1931 | -